One subsystem of Path2Models BMID000000140354, a genome-scale metabolic model of Streptomyces cattleya (strain ATCC 35852 / DSM 46488 / JCM 4925 / NBRC 14057 / NRRL 8057): 31 reactions and 74 genes.
The model assigns no subsystems; reactions are grouped by the KEGG pathway of their KEGG reaction, so a group may be only a fragment of its pathway. Arrows are two-way because the pipeline did not curate directions.

- H2O + L-glutamine zwitterion + 5-phosphoribosyl diphosphate <=> diphosphate(3-) + 5-phosphonato-D-ribosylaminium(1-) + L-glutamate in the intracellular. 5-phosphoribosylamine:diphosphate phospho-alpha-D-ribosyltransferase (glutamate-amidating) (EC 2.4.2.14), encoded by SCAT_3351 or MetaCyc_GJCM_3376_MONOMER.
- H2O + 2 ATP + L-glutamine zwitterion + bicarbonate <=> 2 H(+) + carbamoyl phosphate(2-) + 2 ADP + L-glutamate + phosphate in the intracellular. hydrogen-carbonate:L-glutamine amido-ligase (ADP-forming, carbamate-phosphorylating) (EC 6.3.5.5), encoded by SCAT_5340 or SCAT_5341 or MetaCyc_GJCM_5388_MONOMER.
- H(+) + N-carbamoyl-L-aspartate(2-) + phosphate <=> carbamoyl phosphate(2-) + L-aspartate(1-) in the intracellular. carbamoyl-phosphate:L-aspartate carbamoyltransferase (EC 2.1.3.2), encoded by SCAT_5337 or MetaCyc_GJCM_5385_MONOMER.
- H(+) + IMP(2-) + L-aspartate(1-) + GTP <=> 2 H(+) + GDP(2-) + N(6)-(1,2-dicarboxylatoethyl)-AMP(4-) + phosphate in the intracellular. IMP:L-aspartate ligase (GDP-forming) (EC 6.3.4.4), encoded by SCAT_3332 or MetaCyc_GJCM_3355_MONOMER.
- AMP + fumarate(2-) <=> N(6)-(1,2-dicarboxylatoethyl)-AMP(4-) in the intracellular. N6-(1,2-dicarboxyethyl)AMP AMP-lyase (fumarate-forming) (EC 4.3.2.2), encoded by SCAT_0357 or MetaCyc_GJCM_359_MONOMER.
- H2O + ATP + L-glutamine zwitterion + L-aspartate(1-) <=> H(+) + diphosphate(3-) + AMP + L-asparagine zwitterion + L-glutamate in the intracellular. L-aspartate:L-glutamine amido-ligase (AMP-forming) (EC 6.3.5.4), encoded by SCAT_0075 or SCAT_2662 or SCAT_4284 or SCAT_p1167 or SCAT_1151 or SCAT_1152 or MetaCyc_GJCM_75_MONOMER or MetaCyc_GJCM_2673_MONOMER or MetaCyc_GJCM_4320_MONOMER.
- NH4(+) + L-aspartate(1-) <=> L-asparagine zwitterion + H2O in the intracellular. L-Asparagine amidohydrolase (EC 3.5.1.1, 3.5.1.38, 3.5.5.4), encoded by SCAT_p1167 or SCAT_0075 or SCAT_2662 or SCAT_4284 or MetaCyc_GJCM_7036_MONOMER or MetaCyc_GJCM_2552_MONOMER.
- H(+) + diphosphate(3-) + AMP + L-asparagine zwitterion <=> NH4(+) + ATP + L-aspartate(1-) in the intracellular. L-aspartate:ammonia ligase (AMP-forming) (EC 6.3.1.1, 6.3.5.4), encoded by SCAT_0075 or SCAT_2662 or SCAT_4284 or SCAT_p1167 or MetaCyc_GJCM_75_MONOMER or MetaCyc_GJCM_2673_MONOMER or MetaCyc_GJCM_4320_MONOMER.
- D-aspartate(1-) <=> L-aspartate(1-) in the intracellular. aspartate racemase (EC 5.1.1.13), encoded by SCAT_2681 or MetaCyc_GJCM_2692_MONOMER.
- H2O + dioxygen + L-aspartate(1-) <=> NH4(+) + hydrogen peroxide + oxaloacetate in the intracellular. L-Aspartic acid:oxygen oxidoreductase (deaminating) (EC 1.4.3.15, 1.4.3.16, 1.4.3.2), encoded by SCAT_2628.
- H2O + L-alanine zwitterion + NAD(+) <=> H(+) + NADH(2-) + NH4(+) + pyruvate in the intracellular. L-Alanine:NAD+ oxidoreductase (deaminating) (EC 1.4.1.1), encoded by SCAT_0968 or SCAT_3866 or MetaCyc_GJCM_967_MONOMER.
- 2 H(+) + NADH(2-) + succinate(2-) <=> 4-oxobutanoate + H2O + NAD(+) in the intracellular. Succinate-semialdehyde:NAD+ oxidoreductase (EC 1.2.1.16, 1.2.1.24), encoded by SCAT_3672 or SCAT_5419.
- H(+) + NADH(2-) + 2-oxoglutarate + L-glutamine zwitterion <=> NAD(+) + 2 L-glutamate in the intracellular. L-glutamate:NAD+ oxidoreductase (transaminating) (EC 1.4.1.14), encoded by SCAT_1151 or SCAT_1152 or SCAT_2005 or SCAT_4896 or SCAT_5814 or SCAT_0075 or SCAT_2662 or SCAT_4284 or MetaCyc_GJCM_1145_MONOMER or MetaCyc_GJCM_1146_MONOMER.
- oxaloacetate + L-glutamate <=> 2-oxoglutarate + L-aspartate(1-) in the intracellular. L-Aspartate:2-oxoglutarate aminotransferase (EC 2.6.1.1), encoded by SCAT_4896 or MetaCyc_GJCM_7309_MONOMER or MetaCyc_GJCM_1056_MONOMER or MetaCyc_GJCM_3589_MONOMER or MetaCyc_GJCM_4562_MONOMER.
- pyruvate + L-glutamate <=> 2-oxoglutarate + L-alanine zwitterion in the intracellular. L-Alanine:2-oxoglutarate aminotransferase (EC 2.6.1.2), encoded by SCAT_3866 or SCAT_0968.
- H(+) + 2-oxoglutarate + L-glutamine zwitterion + NADPH <=> NADP(+) + 2 L-glutamate in the intracellular. L-Glutamate:NADP+ oxidoreductase (transaminating) (EC 1.4.1.13), encoded by SCAT_1151 or SCAT_1152 or SCAT_2005 or SCAT_4896 or SCAT_5814 or SCAT_0075 or SCAT_2662 or SCAT_4284 or MetaCyc_GJCM_1145_MONOMER or MetaCyc_GJCM_1146_MONOMER.
- H2O + NAD(+) + L-glutamate <=> H(+) + NADH(2-) + NH4(+) + 2-oxoglutarate in the intracellular. L-glutamate:NAD+ oxidoreductase (deaminating) (EC 1.4.1.2, 1.4.1.3, 1.4.1.4), encoded by SCAT_2005 or SCAT_5814 or SCAT_1151 or SCAT_1152 or SCAT_4896 or MetaCyc_GJCM_2018_MONOMER.
- H2O + NADP(+) + L-glutamate <=> H(+) + NH4(+) + 2-oxoglutarate + NADPH in the intracellular. L-Glutamate:NADP+ oxidoreductase (deaminating) (EC 1.4.1.13, 1.4.1.2, 1.4.1.3, 1.4.1.4), encoded by SCAT_5814 or SCAT_1151 or SCAT_1152 or SCAT_2005 or SCAT_4896 or MetaCyc_GJCM_1145_MONOMER or MetaCyc_GJCM_1146_MONOMER or MetaCyc_GJCM_5862_MONOMER or MetaCyc_GJCM_5961_MONOMER or MetaCyc_GJCM_465_MONOMER.
- 4-oxobutanoate + L-glutamate <=> 4-aminobutanoate + 2-oxoglutarate in the intracellular. 4-aminobutanoate:2-oxoglutarate aminotransferase (EC 2.6.1.19), encoded by SCAT_4473 or SCAT_4843 or MetaCyc_GJCM_4514_MONOMER.
- H(+) + L-glutamate <=> CO(2) + 4-aminobutanoate in the intracellular. L-glutamate 1-carboxy-lyase (4-aminobutanoate-forming) (EC 4.1.1.15, 4.1.1.19), encoded by SCAT_p0577 or MetaCyc_GJCM_6448_MONOMER or MetaCyc_GJCM_6530_MONOMER.
- 4-oxobutanoate + L-alanine zwitterion <=> 4-aminobutanoate + pyruvate in the intracellular. 4-aminobutyrate transaminase (pyruvate dependent) (EC 2.6.1.-, 2.6.1.96), encoded by SCAT_4473 or SCAT_4843.
- pyruvate + glycine <=> L-alanine zwitterion + glyoxylate in the intracellular. L-Alanine:glyoxylate aminotransferase (EC 2.6.1.44), encoded by SCAT_0968 or SCAT_3866.
- pyruvate + L-aspartate(1-) <=> L-alanine zwitterion + oxaloacetate in the intracellular. L-alanine:oxaloacetate aminotransferase (EC 2.6.1.12), encoded by SCAT_0968 or SCAT_3866.
- H(+) + L-glutamine zwitterion + ADP + phosphate <=> NH4(+) + ATP + L-glutamate in the intracellular. L-Glutamate:ammonia ligase (ADP-forming) (EC 6.3.1.2), encoded by SCAT_1093 or SCAT_1319 or SCAT_1343 or SCAT_5195 or SCAT_p0656 or MetaCyc_GJCM_1086_MONOMER or MetaCyc_GJCM_1315_MONOMER or MetaCyc_GJCM_1339_MONOMER or MetaCyc_GJCM_5236_MONOMER.
- H2O + L-glutamine zwitterion <=> NH4(+) + L-glutamate in the intracellular. L-Glutamine amidohydrolase (EC 1.4.1.13, 1.4.7.1, 3.5.1.2, 3.5.1.38, 4.3.3.6, 6.3.5.4, 6.3.5.5), encoded by SCAT_p0656 or SCAT_1093 or SCAT_1319 or SCAT_1343 or SCAT_5195 or MetaCyc_GJCM_6527_MONOMER or MetaCyc_GJCM_75_MONOMER or MetaCyc_GJCM_1145_MONOMER or MetaCyc_GJCM_1146_MONOMER or MetaCyc_GJCM_2673_MONOMER or MetaCyc_GJCM_4320_MONOMER.
- 2 H2O + (S)-1-pyrroline-5-carboxylate + NAD(+) <=> H(+) + NADH(2-) + L-glutamate in the intracellular. (S)-1-pyrroline-5-carboxylate:NAD+ oxidoreductase (EC 1.5.1.-, 1.5.1.12), encoded by SCAT_4353.
- 2 H2O + (S)-1-pyrroline-5-carboxylate + NADP(+) <=> H(+) + NADPH + L-glutamate in the intracellular. (S)-1-pyrroline-5-carboxylate:NADP+ oxidoreductase (EC 1.5.1.12), encoded by SCAT_4353 or MetaCyc_GJCM_4391_MONOMER.
- L-glutamine zwitterion + beta-D-fructofuranose 6-phosphate(2-) <=> 2-ammonio-2-deoxy-D-glucopyranose 6-phosphate(1-) + L-glutamate in the intracellular. L-glutamine:D-fructose-6-phosphate isomerase (deaminating) (EC 2.6.1.16), encoded by SCAT_1859 or SCAT_3631 or SCAT_4095 or MetaCyc_GJCM_1867_MONOMER or MetaCyc_GJCM_3663_MONOMER or MetaCyc_GJCM_4130_MONOMER.
- 2 H(+) + succinate(2-) + NADPH <=> 4-oxobutanoate + H2O + NADP(+) in the intracellular. Succinate-semialdehyde:NADP+ oxidoreductase (EC 1.2.1.16, 1.2.1.79), encoded by SCAT_3672 or SCAT_5419 or MetaCyc_GJCM_6295_MONOMER or MetaCyc_GJCM_3704_MONOMER or MetaCyc_GJCM_5468_MONOMER.
- H(+) + diphosphate(3-) + AMP + (N(omega)-L-arginino)succinate(1-) <=> L-citrulline zwitterion + ATP + L-aspartate(1-) in the intracellular. L-Citrulline:L-aspartate ligase (AMP-forming) (EC 6.3.4.5), encoded by SCAT_p0367 or MetaCyc_GJCM_6238_MONOMER.
- L-argininium(1+) + fumarate(2-) <=> (N(omega)-L-arginino)succinate(1-) in the intracellular. 2-(Nomega-L-arginino)succinate arginine-lyase (fumarate-forming) (EC 4.3.2.1), encoded by SCAT_5256 or MetaCyc_GJCM_5297_MONOMER.

Subsystem: Alanine, aspartate and glutamate metabolism